Transport, extracellular in an organism or community that the file does not name
Subsystem of NceranaeBRL01 (maureencarey/paradigm), a genome-scale metabolic model of an organism or community that the file does not name. It holds 58 reactions and 6 genes.
The model file names no subsystems; reactions are grouped by the subsystem or pathway that their identifiers have in BiGG, VMH, KEGG or MetaCyc, so a group may be only a fragment of its pathway.

reaction | equation | compartment | EC | gene rule | PMID
ERGSTt: Ergosterol reversible transport | Ergosterol [extracellular] => Ergosterol [cytoplasm] | several | - | NCER_100637-t26_1-p1 | -
H2Ot: H2O transport via diffusion | H2O [extracellular] => H2O [cytoplasm] | several | - | NCER_102220-t26_1-p1 (can also be spontaneous) | -
ZYMSTt: Zymosterol reversible transport | Zymosterol [extracellular] => Zymosterol [cytoplasm] | several | - | NCER_100637-t26_1-p1 | -
CAATPS | ATP [cytoplasm] + 2 Calcium [cytoplasm] + H2O [cytoplasm] => ADP [cytoplasm] + 2 Calcium [extracellular] + H+ [extracellular] + Phosphate [cytoplasm] | several | - | NCER_101005-t26_1-p1 | -
PE1801829Z12Zt: Aminophospholipid translocase (pe1801829Z12Z), extracellular | ATP [cytoplasm] + H2O [cytoplasm] + Phosphatidylethanolamine (18:0/18:2(9Z,12Z)) [cytoplasm] => ADP [cytoplasm] + H+ [cytoplasm] + Phosphatidylethanolamine (18:0/18:2(9Z,12Z)) [extracellular] + Phosphate [cytoplasm] | several | - | NCER_100998-t26_1-p1 or NCER_101354-t26_1-p1 | -
PE18111Z1829Z12Zt: Aminophospholipid translocase (pe18111Z1829Z12Z), extracellular | ATP [cytoplasm] + H2O [cytoplasm] + Phosphatidylethanolamine (18:1(11Z)/18:2(9Z,12Z)) [cytoplasm] => ADP [cytoplasm] + H+ [cytoplasm] + Phosphatidylethanolamine (18:1(11Z)/18:2(9Z,12Z)) [extracellular] + Phosphate [cytoplasm] | several | - | NCER_100998-t26_1-p1 or NCER_101354-t26_1-p1 | -
PE18111Z1835Z9Z12Zt: Aminophospholipid translocase (pe18111Z1835Z9Z12Z), extracellular | ATP [cytoplasm] + H2O [cytoplasm] + Phosphatidylethanolamine (18:1(11Z)/18:3(5Z,9Z,12Z)) [cytoplasm] => ADP [cytoplasm] + H+ [cytoplasm] + Phosphatidylethanolamine (18:1(11Z)/18:3(5Z,9Z,12Z)) [extracellular] + Phosphate [cytoplasm] | several | - | NCER_100998-t26_1-p1 or NCER_101354-t26_1-p1 | -
PE1819Z1819Zt: Aminophospholipid translocase (pe1819Z1819Z), extracellular | ATP [cytoplasm] + H2O [cytoplasm] + Phosphatidylethanolamine (18:1(9Z)/18:1(9Z)) [cytoplasm] => ADP [cytoplasm] + H+ [cytoplasm] + Phosphatidylethanolamine (18:1(9Z)/18:1(9Z)) [extracellular] + Phosphate [cytoplasm] | several | - | NCER_100998-t26_1-p1 or NCER_101354-t26_1-p1 | -
PE1819Z1845Z9Z12Z15Zt: Aminophospholipid translocase (pe1819Z1845Z9Z12Z15Z), extracellular | ATP [cytoplasm] + H2O [cytoplasm] + Phosphatidylethanolamine (18:1(9Z)/18:4(5Z,9Z,12Z,15Z)) [cytoplasm] => ADP [cytoplasm] + H+ [cytoplasm] + Phosphatidylethanolamine (18:1(9Z)/18:4(5Z,9Z,12Z,15Z)) [extracellular] + Phosphate [cytoplasm] | several | - | NCER_100998-t26_1-p1 or NCER_101354-t26_1-p1 | -
PGP18111Z160t: Aminophospholipid translocase (pgp18111Z160), extracellular | ATP [cytoplasm] + H2O [cytoplasm] + Phosphatidylglycerophosphate (1-(11Z)-octadecenoyl,2-hexadecanoyl, 18:1(11Z)/16:0) [cytoplasm] => ADP [cytoplasm] + H+ [cytoplasm] + Phosphatidylglycerophosphate (1-(11Z)-octadecenoyl,2-hexadecanoyl, 18:1(11Z)/16:0) [extracellular] + Phosphate [cytoplasm] | several | - | NCER_100998-t26_1-p1 or NCER_101354-t26_1-p1 | -
FECOSTt: Fecosterol reversible transport | Fecosterol [extracellular] => Fecosterol [cytoplasm] | several | - | NCER_100637-t26_1-p1 | -
PAIL1819Z160t: Aminophospholipid translocase (pail1819Z160), extracellular | ATP [cytoplasm] + H2O [cytoplasm] + 1-Phosphatidyl-D-myo-inositol (1-(9Z)-octadecenoyl,2-hexadecanoyl, 18:1(9Z)/16:0) [cytoplasm] => ADP [cytoplasm] + H+ [cytoplasm] + 1-Phosphatidyl-D-myo-inositol (1-(9Z)-octadecenoyl,2-hexadecanoyl, 18:1(9Z)/16:0) [extracellular] + Phosphate [cytoplasm] | several | - | NCER_100998-t26_1-p1 or NCER_101354-t26_1-p1 | -
PE1801819Zt: Aminophospholipid translocase (pe1801819Z), extracellular | ATP [cytoplasm] + H2O [cytoplasm] + Phosphatidylethanolamine (18:0/18:1(9Z)) [cytoplasm] => ADP [cytoplasm] + H+ [cytoplasm] + Phosphatidylethanolamine (18:0/18:1(9Z)) [extracellular] + Phosphate [cytoplasm] | several | - | NCER_100998-t26_1-p1 or NCER_101354-t26_1-p1 | -
PE1819Z1829Z12Zt: Aminophospholipid translocase (pe1819Z1829Z12Z), extracellular | ATP [cytoplasm] + H2O [cytoplasm] + Phosphatidylethanolamine (18:1(9Z)/18:2(9Z,12Z)) [cytoplasm] => ADP [cytoplasm] + H+ [cytoplasm] + Phosphatidylethanolamine (18:1(9Z)/18:2(9Z,12Z)) [extracellular] + Phosphate [cytoplasm] | several | - | NCER_100998-t26_1-p1 or NCER_101354-t26_1-p1 | -
PG18111Z160t: Aminophospholipid translocase (pg18111Z160), extracellular | ATP [cytoplasm] + H2O [cytoplasm] + Phosphatidylglycerol (1-(11Z)-octadecenoyl,2-hexadecanoyl, 18:1(11Z)/16:0) [cytoplasm] => ADP [cytoplasm] + H+ [cytoplasm] + Phosphatidylglycerol (1-(11Z)-octadecenoyl,2-hexadecanoyl, 18:1(11Z)/16:0) [extracellular] + Phosphate [cytoplasm] | several | - | NCER_100998-t26_1-p1 or NCER_101354-t26_1-p1 | -
PG1819Z160t: Aminophospholipid translocase (pg1819Z160), extracellular | ATP [cytoplasm] + H2O [cytoplasm] + Phosphatidylglycerol (1-(9Z)-octadecenoyl,2-hexadecanoyl, 18:1(9Z)/16:0) [cytoplasm] => ADP [cytoplasm] + H+ [cytoplasm] + Phosphatidylglycerol (1-(9Z)-octadecenoyl,2-hexadecanoyl, 18:1(9Z)/16:0) [extracellular] + Phosphate [cytoplasm] | several | - | NCER_100998-t26_1-p1 or NCER_101354-t26_1-p1 | -
PGP1819Z160t: Aminophospholipid translocase (pgp1819Z160), extracellular | ATP [cytoplasm] + H2O [cytoplasm] + Phosphatidylglycerophosphate (1-(9Z)-octadecenoyl,2-hexadecanoyl, 18:1(9Z)/16:0) [cytoplasm] => ADP [cytoplasm] + H+ [cytoplasm] + Phosphatidylglycerophosphate (1-(9Z)-octadecenoyl,2-hexadecanoyl, 18:1(9Z)/16:0) [extracellular] + Phosphate [cytoplasm] | several | - | NCER_100998-t26_1-p1 or NCER_101354-t26_1-p1 | -
EPISTt: Episterol reversible transport | Episterol [extracellular] => Episterol [cytoplasm] | several | - | NCER_100637-t26_1-p1 | -
NAt3_1: Sodium proton antiporter  HNA is 11 | H+ [extracellular] + Sodium [cytoplasm] => H+ [cytoplasm] + Sodium [extracellular] | several | - | NCER_101427-t26_1-p1 | -
PE1801835Z9Z12Zt: Aminophospholipid translocase (pe1801835Z9Z12Z), extracellular | ATP [cytoplasm] + H2O [cytoplasm] + Phosphatidylethanolamine (18:0/18:3(5Z,9Z,12Z)) [cytoplasm] => ADP [cytoplasm] + H+ [cytoplasm] + Phosphatidylethanolamine (18:0/18:3(5Z,9Z,12Z)) [extracellular] + Phosphate [cytoplasm] | several | - | NCER_100998-t26_1-p1 or NCER_101354-t26_1-p1 | -
PE1801845Z9Z12Z15Zt: Aminophospholipid translocase (pe1801845Z9Z12Z15Z), extracellular | ATP [cytoplasm] + H2O [cytoplasm] + Phosphatidylethanolamine (18:0/18:4(5Z,9Z,12Z,15Z)) [cytoplasm] => ADP [cytoplasm] + H+ [cytoplasm] + Phosphatidylethanolamine (18:0/18:4(5Z,9Z,12Z,15Z)) [extracellular] + Phosphate [cytoplasm] | several | - | NCER_100998-t26_1-p1 or NCER_101354-t26_1-p1 | -
PE18111Z1819Zt: Aminophospholipid translocase (pe18111Z1819Z), extracellular | ATP [cytoplasm] + H2O [cytoplasm] + Phosphatidylethanolamine (18:1(11Z)/18:1(9Z)) [cytoplasm] => ADP [cytoplasm] + H+ [cytoplasm] + Phosphatidylethanolamine (18:1(11Z)/18:1(9Z)) [extracellular] + Phosphate [cytoplasm] | several | - | NCER_100998-t26_1-p1 or NCER_101354-t26_1-p1 | -
PE18111Z1845Z9Z12Z15Zt: Aminophospholipid translocase (pe18111Z1845Z9Z12Z15Z), extracellular | ATP [cytoplasm] + H2O [cytoplasm] + Phosphatidylethanolamine (18:1(11Z)/18:4(5Z,9Z,12Z,15Z)) [cytoplasm] => ADP [cytoplasm] + H+ [cytoplasm] + Phosphatidylethanolamine (18:1(11Z)/18:4(5Z,9Z,12Z,15Z)) [extracellular] + Phosphate [cytoplasm] | several | - | NCER_100998-t26_1-p1 or NCER_101354-t26_1-p1 | -
PE1829Z12Z1835Z9Z12Zt: Aminophospholipid translocase (pe1829Z12Z1835Z9Z12Z), extracellular | ATP [cytoplasm] + H2O [cytoplasm] + Phosphatidylethanolamine (18:2(9Z,12Z)/18:3(5Z,9Z,12Z)) [cytoplasm] => ADP [cytoplasm] + H+ [cytoplasm] + Phosphatidylethanolamine (18:2(9Z,12Z)/18:3(5Z,9Z,12Z)) [extracellular] + Phosphate [cytoplasm] | several | - | NCER_100998-t26_1-p1 or NCER_101354-t26_1-p1 | -
ATPS: ATPase  cytosolic | ATP [cytoplasm] + H2O [cytoplasm] => ADP [cytoplasm] + H+ [extracellular] + Phosphate [cytoplasm] | several | 3.6.3.29, 3.6.3.7, 3.6.3.27, 3.6.3.50, 3.6.3.23, 3.6.3.12, 3.6.3.15, 3.6.4.4, 3.6.3.2, 3.6.3.18, 3.6.3.21, 3.6.3.36, 3.6.3.6, 3.6.4.12, 3.6.3.42, 3.6.3.17, 3.6.4.9, 3.6.4.3, 3.6.3.54, 3.6.3.35, 3.6.3.24, 3.6.4.8, 3.6.3.26, 3.6.4.10, 3.6.3.49, 3.6.1.15, 3.6.3.20, 3.6.3.25, 3.6.3.32, 3.6.3.43, 3.6.3.5, 3.6.3.30, 3.6.1.5, 3.6.3.22, 3.6.3.11, 3.6.3.46, 3.6.1.3, 3.6.3.41, 3.6.3.47, 3.6.1.8, 3.6.3.16, 3.6.3.53, 3.6.3.1, 3.6.4.5, 3.6.3.37, 3.6.3.34, 3.6.3.48, 3.6.3.44, 3.6.4.2, 3.6.3.4, 3.6.4.1, 3.6.3.28, 3.6.3.3, 3.6.3.51, 3.6.3.19, 3.6.4.13, 3.6.3.33, 3.6.3.39, 3.6.4.11, 3.6.3.14, 3.6.4.7, 3.6.3.9, 3.6.3.40, 3.6.4.6, 3.6.3.52, 3.6.3.10, 3.6.3.31, 3.6.3.8, 3.6.3.38 | NCER_101005-t26_1-p1 | -
LANOSTt: Lanosterol reversible transport | Lanosterol [extracellular] => Lanosterol [cytoplasm] | several | - | NCER_100637-t26_1-p1 | -
PAIL18111Z160t: Aminophospholipid translocase (pail18111Z160), extracellular | ATP [cytoplasm] + H2O [cytoplasm] + 1-Phosphatidyl-D-myo-inositol (1-(11Z)-octadecenoyl,2-hexadecanoyl, 18:1(11Z)/16:0) [cytoplasm] => ADP [cytoplasm] + H+ [cytoplasm] + 1-Phosphatidyl-D-myo-inositol (1-(11Z)-octadecenoyl,2-hexadecanoyl, 18:1(11Z)/16:0) [extracellular] + Phosphate [cytoplasm] | several | - | NCER_100998-t26_1-p1 or NCER_101354-t26_1-p1 | -
PE1819Z1835Z9Z12Zt: Aminophospholipid translocase (pe1819Z1835Z9Z12Z), extracellular | ATP [cytoplasm] + H2O [cytoplasm] + Phosphatidylethanolamine (18:1(9Z)/18:3(5Z,9Z,12Z)) [cytoplasm] => ADP [cytoplasm] + H+ [cytoplasm] + Phosphatidylethanolamine (18:1(9Z)/18:3(5Z,9Z,12Z)) [extracellular] + Phosphate [cytoplasm] | several | - | NCER_100998-t26_1-p1 or NCER_101354-t26_1-p1 | -
MALTPTabc: Maltopentaose transport via ABC system | ATP [cytoplasm] + H2O [cytoplasm] + Maltopentaose [extracellular] => ADP [cytoplasm] + H+ [cytoplasm] + Maltopentaose [cytoplasm] + Phosphate [cytoplasm] | several | - | - | -
MALTTTRabc: Maltotetraose transport via ABC system | ATP [cytoplasm] + H2O [cytoplasm] + Maltotetraose [extracellular] => ADP [cytoplasm] + H+ [cytoplasm] + Maltotetraose [cytoplasm] + Phosphate [cytoplasm] | several | 3.6.3 | - | -
PHEMEABCte: Heme Transport by ABCg2 | ATP [cytoplasm] + H2O [cytoplasm] + Protoheme C34H30FeN4O4 [cytoplasm] => ADP [cytoplasm] + H+ [cytoplasm] + Protoheme C34H30FeN4O4 [extracellular] + Phosphate [cytoplasm] | several | - | - | -
HKt: H+/K+ gastric/non-gastric P-ATPase and ABC ATPase | ATP [cytoplasm] + H2O [cytoplasm] + Potassium [extracellular] => ADP [cytoplasm] + H+ [extracellular] + Potassium [cytoplasm] + Phosphate [cytoplasm] | several | 3.6.3.10, 3.6.3.12 | - | -
TTDCAFATPc: Uptake of uptake of Hexadecanoate by the enterocytes by the enterocytes | ATP [cytoplasm] + Coenzyme A [cytoplasm] + Tetradecanoate (n-C14:0) [extracellular] => AMP [cytoplasm] + Diphosphate [cytoplasm] + Tetradecanoyl-CoA (n-C14:0CoA) [cytoplasm] | several | - | - | -
CAATPS_1: Ca ATPase | ATP [cytoplasm] + Calcium [cytoplasm] + H2O [cytoplasm] => ADP [cytoplasm] + Calcium [extracellular] + H+ [extracellular] + Phosphate [cytoplasm] | several | - | - | -
PALFATPtc: Uptake of Hexadecanoate by the enterocytes | ATP [cytoplasm] + Coenzyme A [cytoplasm] + Hexadecanoate (n-C16:0) [extracellular] => AMP [cytoplasm] + Palmitoyl-CoA (n-C16:0CoA) [cytoplasm] + Diphosphate [cytoplasm] | several | 6.2.1.3 | - | -
FE2GTPabc: Ferrous iron uptake (GTP-dependent), plasma membrane | Fe2+ [extracellular] + GTP [cytoplasm] + H2O [cytoplasm] => Fe2+ [cytoplasm] + GDP [cytoplasm] + H+ [cytoplasm] + Phosphate [cytoplasm] | several | - | - | -
r2073_1: Zinc (Zn2+)-Iron (Fe2+) Permease (Zip), Tcdb:2.A.55.2.3 | H+ [extracellular] + Zinc [extracellular] => H+ [cytoplasm] + Zinc [cytoplasm] | several | - | - | -
r1530: ATP-binding Cassette (ABC) TCDB:3.A.1.208.15 | ATP [cytoplasm] + Reduced glutathione [cytoplasm] + H2O [cytoplasm] => ADP [cytoplasm] + Reduced glutathione [extracellular] + H+ [cytoplasm] + Phosphate [cytoplasm] | several | - | - | -
THRASNTYRt: Transport of ThrAsntyr, Extracellular | H+ [extracellular] + Threonyl-Asparaginyl-Tyrosine [extracellular] => H+ [cytoplasm] + Threonyl-Asparaginyl-Tyrosine [cytoplasm] | several | - | - | -
TRPTHRILEt: Transport of TrpThrIle, Extracellular | H+ [extracellular] + Tryptophanyl-Threonyl-Isoleucine [extracellular] => H+ [cytoplasm] + Tryptophanyl-Threonyl-Isoleucine [cytoplasm] | several | - | - | -
AMPt | AMP [extracellular] => AMP [cytoplasm] | several | - | - | -
GLCt1: Glucose transport  uniport | D-Glucose [extracellular] <=> D-Glucose [cytoplasm] | several | - | - | -
LEUASNASPt: Transport of LeuAsnAsp, Extracellular | H+ [extracellular] + Leucyl-Asparaginyl-Aspartate [extracellular] => H+ [cytoplasm] + Leucyl-Asparaginyl-Aspartate [cytoplasm] | several | - | - | -
H2O2t: Hydrogen peroxide transport via diffusion | Hydrogen peroxide [extracellular] <=> Hydrogen peroxide [cytoplasm] | several | - | - | -
PTPATe: Phosphopantetheine Adenylyltransferase, Extracellular | ATP + H+ + Pantetheine 4'-phosphate => Dephospho-CoA + Diphosphate | extracellular | 2.7.7.3 | - | -
PAPt: PAP reversible uniport | Adenosine 3',5'-bisphosphate [extracellular] <=> Adenosine 3',5'-bisphosphate [cytoplasm] | several | - | - | -
THRILEARGt: Transport of ThrIleArg, Extracellular | H+ [extracellular] + Threonyl-Isoleucyl-Arginine [extracellular] => H+ [cytoplasm] + Threonyl-Isoleucyl-Arginine [cytoplasm] | several | - | - | -
ASPVALASNt: Transport of AspValAsn, Extracellular | Aspartyl-Valyl-Asparagine [extracellular] + H+ [extracellular] => Aspartyl-Valyl-Asparagine [cytoplasm] + H+ [cytoplasm] | several | - | - | -
SO4t_e: Sulfate transport, extracellular | 2 H+ [cytoplasm] + Sulfate [cytoplasm] => 2 H+ [extracellular] + Sulfate [extracellular] | several | - | - | -
LYSLYSLYSt: Transport of LysLysLys, Extracellular | H+ [extracellular] + Lysyl-Lysyl-Lysine [extracellular] => H+ [cytoplasm] + Lysyl-Lysyl-Lysine [cytoplasm] | several | - | - | -
ILEARGILEt: Transport of IleArgIle, Extracellular | H+ [extracellular] + Isoleucyl-Arginyl-Isoleucine [extracellular] => H+ [cytoplasm] + Isoleucyl-Arginyl-Isoleucine [cytoplasm] | several | - | - | -
METMETILEt: Transport of MetMetIle, Extracellular | H+ [extracellular] + Methionyl-Methionyl-Isoleucine [extracellular] => H+ [cytoplasm] + Methionyl-Methionyl-Isoleucine [cytoplasm] | several | - | - | -
VALLEUPHEt: Transport of ValLeuPhe, Extracellular | H+ [extracellular] + Valyl-Leucyl-Phenylalanine [extracellular] => H+ [cytoplasm] + Valyl-Leucyl-Phenylalanine [cytoplasm] | several | - | - | -
ILEPROLYSt: Transport of IleProLys, Extracellular | H+ [extracellular] + Isolecyl-Prolyl-Lysine [extracellular] => H+ [cytoplasm] + Isolecyl-Prolyl-Lysine [cytoplasm] | several | - | - | -
GTHOXti: Oxidized glutathione irreversible uniport | Oxidized glutathione [extracellular] => Oxidized glutathione [cytoplasm] | several | - | - | -
ILEASNHISt: Transport of IleAsnHis, Extracellular | H+ [extracellular] + Isoleucyl-Asparaginyl-Histidine [extracellular] => H+ [cytoplasm] + Isoleucyl-Asparaginyl-Histidine [cytoplasm] | several | - | - | -
r2016: Amino Acid-Polyamine-Organocation (APC) TCDB:2.A.3.8.15 | L-Arginine [extracellular] + L-Cysteine [cytoplasm] => L-Arginine [cytoplasm] + L-Cysteine [extracellular] | several | - | - | -
CYSt2r: L cysteine reversible transport via proton symport | L-Cysteine [extracellular] + H+ [extracellular] <=> L-Cysteine [cytoplasm] + H+ [cytoplasm] | several | - | - | -